Naphthalene degradation in Methylobacterium populi (strain ATCC BAA-705 / NCIMB 13946 / BJ001)
Subsystem of Path2Models BMID000000140864, a genome-scale metabolic model of Methylobacterium populi (strain ATCC BAA-705 / NCIMB 13946 / BJ001). It holds 4 reactions and 1 gene.
The model assigns no subsystems; reactions are grouped by the KEGG pathway of their KEGG reaction, so a group may be only a fragment of its pathway. Arrows are two-way because the pipeline did not curate directions.

- 2 H(+) + NADH(2-) + salicylate + dioxygen ⇌ CO(2) + catechol + H2O + NAD(+) in the intracellular. salicylate,NADH:oxygen oxidoreductase (1-hydroxylating, decarboxylating) (EC 1.14.13.1), encoded by MPOP_RS10800. KEGG R00818.
- H(+) + H(+) + NADH(2-) + dioxygen + 3-methylsalicylate ⇌ 3-methylcatechol + CO(2) + H2O + NAD(+) in the intracellular. salicylate,NADH:oxygen oxidoreductase (1-hydroxylating,decarboxylating) (EC 1.14.13.1), encoded by MPOP_RS10800. KEGG R06915.
- H(+) + H(+) + NADH(2-) + dioxygen + 4-Hydroxymethylsalicylate ⇌ 4-Hydroxymethylcatechol + CO(2) + H2O + NAD(+) in the intracellular. salicylate,NADH:oxygen oxidoreductase (1-hydroxylating,decarboxylating) (EC 1.14.13.1), encoded by MPOP_RS10800. KEGG R06936.
- 2 H(+) + NADH(2-) + dioxygen + 4-methylsalicylate ⇌ CO(2) + H2O + NAD(+) + 4-methylcatechol in the intracellular. salicylate,NADH:oxygen oxidoreductase (1-hydroxylating,decarboxylating) (EC 1.14.13.1), encoded by MPOP_RS10800. KEGG R06939.